Fatty Acid Degradation in Rikenella microfusus (metagenomic species pangenome msp_0711c)
Subsystem of Gut microbiome atlas model msp_0711c, a genome-scale metabolic model of Rikenella microfusus (metagenomic species pangenome msp_0711c). It holds 7 reactions.
The model file names no subsystems; reactions are grouped by the subsystem or pathway that their identifiers have in BiGG, VMH, KEGG or MetaCyc, so a group may be only a fragment of its pathway.

1. Butanoyl-CoA:oxygen 2-oxidoreductase, EC 1.3.3.6, 1.3.99.2, 1.3.99.3, 1.3.99.-
   Crotonyl-CoA + FADH2 -> FAD + Butyryl-CoA  (cytosol)

2. Palmitoyl-CoA:oxygen 2-oxidoreductase, EC 1.3.3.6, 1.3.99.3, 1.3.99.13, 1.3.99.-
   FADH2 + (2E)-Hexadecenoyl-CoA -> FAD + Palmitoyl-CoA  (cytosol)

3. Octanoyl-CoA:oxygen 2-oxidoreductase, EC 1.3.3.6, 1.3.99.3, 1.3.99.13, 1.3.99.-
   FADH2 + (2E)-Octenoyl-CoA -> FAD + Octanoyl-CoA  (cytosol)

4. Lauroyl-CoA:(acceptor) 2,3-oxidoreductase, EC 1.3.3.6, 1.3.99.3, 1.3.99.13, 1.3.99.-
   FADH2 + (2E)-Dodecenoyl-CoA -> FAD + Lauroyl-CoA  (cytosol)

5. Tetradecanoyl-CoA:(acceptor) 2,3-oxidoreductase, EC 1.3.3.6, 1.3.99.3, 1.3.99.13, 1.3.99.-
   FADH2 + (2E)-Tetradecenoyl-CoA -> FAD + Myristoyl-CoA  (cytosol)

6. Hexanoyl-CoA:(acceptor) 2,3-oxidoreductase, EC 1.3.3.6, 1.3.99.2, 1.3.99.3, 1.3.99.13, 1.3.99.-
   FADH2 + (2E)-Hexenoyl-CoA -> FAD + Hexanoyl-CoA  (cytosol)

7. Decanoyl-CoA:(acceptor) 2,3-oxidoreductase, EC 1.3.3.6, 1.3.99.3, 1.3.99.13, 1.3.99.-
   FADH2 + (2E)-Decenoyl-CoA -> FAD + Decanoyl-CoA  (cytosol)